One subsystem of Model Exported from COBRA Toolbox (emilpaulitz/PCM), a genome-scale metabolic model of an organism or community that the file does not name: 24 reactions and 24 genes.

- beta-D-glucose 6-phosphate ⇌ Glucose 1-phosphate in the chloroplast. Phosphoglucomutase (EC 5.4.2.2), encoded by ATN13_5G50950.
- 2 H+, proton + Glucose 1-phosphate ⇌ D-Glucose 6-phosphate in the chloroplast. alpha-D-glucose 1,6-phosphomutase (EC 5.4.2.2), encoded by ATN13_5G50950.
- D-Glucose 6-phosphate ⇌ D-Fructose 6-phosphate in the chloroplast. D-glucose-6-phosphate aldose-ketose-isomerase (EC 5.3.1.9), encoded by ATN13_4G31630.
- UDP-Glucose + D-Fructose 6-phosphate → Uridine diphosphate + H+, proton + Sucrose 6'-phosphate in the chloroplast. UDP-glucose:D-fructose-6-phosphate 2-alpha-D-glucosyltransferase (EC 2.4.1.14), no gene assigned. Evidence and GPR from Uniprot or BRENDA
- UDP-Glucose + D-Fructose ⇌ Uridine diphosphate + H+, proton + Sucrose in the chloroplast. UDP-glucose:D-fructose 2-alpha-D-glucosyltransferase (EC 2.4.1.13), encoded by At5g49190. Evidence and GPR from Uniprot or BRENDA
- Uridine triphosphate + H+, proton + Glucose 1-phosphate ⇌ Diphosphate, Pyrophosphate + UDP-Glucose in the chloroplast. UDPG pyrophosphorylase (EC 2.7.7.9), encoded by ATN13_3G51560.
- UDP-Glucose + Starch, X+1 glucose units → Uridine diphosphate + H+, proton + Starch, X+2 glucose units in the chloroplast. UDP-glucose:glycogen 4-alpha-D-glucosyltransferase (EC 2.4.1.242), encoded by ATN13_1G39490.
- Adenosine 5-triphosphate + H+, proton + Glucose 1-phosphate → Diphosphate, Pyrophosphate + ADP-Glucose in the chloroplast. G1P adenylyltransferase (EC 2.7.7.27), encoded by (At1g27680 and ATN13_1G14570) or (At1g27680 and ATN13_5G47650) or (ATN13_1G14570 and ATN13_2G21480) or (ATN13_1G14570 and ATN13_5G26950) or (ATN13_2G21480 and ATN13_5G47650) or (ATN13_5G26950 and ATN13_5G47650).
- H2O, water + ADP-Glucose → Adenosine 5-diphosphate + H+, proton + Starch, X+1 glucose units in the chloroplast. starch synthase (EC 2.4.1.21), encoded by ATN13_3G10200 or ATN13_4G25470 or ATN13_5G31170.
- Adenosine 5-triphosphate + H+, proton + D-Fructose → Adenosine 5-diphosphate + D-Fructose 6-phosphate in the chloroplast. ATP:D-fructose 6-phosphotransferase (EC 2.7.1.1, 2.7.1.4), encoded by At1g66430.
- ADP-Glucose + Starch, X+1 glucose units → Adenosine 5-diphosphate + H+, proton + Starch, X+2 glucose units in the chloroplast. starch synthase (EC 2.4.1.21), encoded by ATN13_3G10200 or ATN13_4G25470 or ATN13_5G31170.
- ADP-Glucose + Starch, X+2 glucose units → Adenosine 5-diphosphate + H+, proton + Starch, X+3 glucose units in the chloroplast. starch synthase (EC 2.4.1.21), encoded by ATN13_3G10200 or ATN13_4G25470 or ATN13_5G31170.
- H2O, water + Starch, X+3 glucose units → Maltose + Starch, X+1 glucose units in the chloroplast. amylase (EC 3.2.1.1, 3.2.1.2), encoded by (At2g32290 and ATN13_1G62640) or (At4g15210 and ATN13_1G62640) or (At4g17090 and ATN13_1G62640) or (At5g18670 and ATN13_1G62640) or (ATN13_1G62640 and ATN13_3G33180) or (ATN13_1G62640 and ATN13_4G10570).
- Maltose + Starch, X+1 glucose units → Glucose + Starch, X+2 glucose units in the chloroplast. disproportionating enzyme (EC 2.4.1.25), encoded by ATN13_5G63700.
- Maltose + Starch, X+2 glucose units → Glucose + Starch, X+3 glucose units in the chloroplast. disproportionating enzyme (EC 2.4.1.25), encoded by ATN13_5G63700.
- 2 Starch, X+3 glucose units → Glucose + Starch, X+5 glucose units in the chloroplast. disproportionating enzyme (EC 2.4.1.25), encoded by ATN13_5G63700.
- H2O, water + Starch, X+5 glucose units → Maltose + Starch, X+3 glucose units in the chloroplast. amylase (EC 3.2.1.1, 3.2.1.2), encoded by (At2g32290 and ATN13_1G62640) or (At4g15210 and ATN13_1G62640) or (At4g17090 and ATN13_1G62640) or (At5g18670 and ATN13_1G62640) or (ATN13_1G62640 and ATN13_3G33180) or (ATN13_1G62640 and ATN13_4G10570).
- Orthophosphate + Starch, X+3 glucose units ⇌ Glucose 1-phosphate + Starch, X+2 glucose units in the chloroplast. 1,4-alpha-D-Glucan:orthophosphate alpha-D-glucosyltransferase (EC 3.2.1.1, 2.4.1.1), encoded by ATN13_1G62640.
- Orthophosphate + Starch, X+2 glucose units → Glucose 1-phosphate + Starch, X+1 glucose units in the chloroplast. (starch) phosphorylase (EC 3.2.1.1, 2.4.1.1), encoded by At3g46970 and ATN13_1G62640.
- UDP-Glucose + Starch, X+2 glucose units → Uridine diphosphate + H+, proton + Starch, X+3 glucose units in the chloroplast. UDP-glucose:glycogen 4-alpha-D-glucosyltransferase (EC 2.4.1.242), encoded by ATN13_1G39490.
- H2O, water + ADP-Glucose → Adenosine 5-monophosphate + 2 H+, proton + Glucose 1-phosphate in the chloroplast. ADP-glucose glucose-1-phosphohydrolase (EC 3.6.1.21), encoded by At4g11980. Imported from aragem model, gpr from Uniprot
- H2O, water + Sucrose → Glucose + D-Fructose in the chloroplast. sucrose glucohydrolase (EC 3.2.1.10, 3.2.1.20, 3.2.1.26, 3.2.1.48), no gene assigned. Evidence and GPR from Uniprot or BRENDA
- H2O, water + Sucrose 6'-phosphate → Orthophosphate + 2 H+, proton + Sucrose in the chloroplast. sucrose-6F-phosphate phosphohydrolase (EC 3.1.3.24), no gene assigned. Evidence and GPR from Uniprot or BRENDA
- H2O, water + alpha,alpha'-Trehalose 6-phosphate → Orthophosphate + 2 H+, proton + alpha,alpha-Trehalose in the chloroplast. trehalose-6-phosphate phosphohydrolase (EC 3.1.3.12), no gene assigned. Imported from aragem model, gpr from Uniprot

Genes: ATN13_1G39490, ATN13_4G31630, ATN13_5G50950, ATN13_3G51560, At1g27680, ATN13_1G14570, ATN13_5G47650, ATN13_2G21480, ATN13_5G26950, ATN13_3G10200, ATN13_4G25470, ATN13_5G31170, At2g32290, ATN13_1G62640, At4g15210, At4g17090, At5g18670, ATN13_3G33180, ATN13_4G10570, ATN13_5G63700, At3g46970, At4g11980, At1g66430, At5g49190

Subsystem: Starch and sucrose metabolism